# D-Amino acid metabolism - Sphingobium sp. CAP-1
KEGG pathway spca00470
Organism: Sphingobium sp. CAP-1 (Prokaryotes > Bacteria > Alphaproteobacteria > Sphingobium)
Derived from the reference map by orthology, which does not show that the pathway is active here.
Only part of this genome's gene assignments is listed here.
Class: Metabolism > Metabolism of other amino acids

## Reactions
- L-Alanine <=> D-Alanine (R00401, EC 5.1.1.1). Catalysed by alanine racemase: alr (GL174_04840), alr (GL174_14905).
- D-Glutamine => D-Glutamate. D-Glutamine + H2O <=> D-Glutamate + Ammonia (R01579, EC 3.5.1.2). Catalysed by phosphoribosylformylglycinamidine synthase subunit PurQ / glutaminase: purQ (GL174_17430).
- D-Glutamate => UDP-N-acetylmuramoyl-L-alanyl-D-glutamate. ATP + UDP-N-acetylmuramoyl-L-alanine + D-Glutamate <=> ADP + Orthophosphate + UDP-N-acetylmuramoyl-L-alanyl-D-glutamate (R02783, EC 6.3.2.9). Catalysed by UDP-N-acetylmuramoylalanine--D-glutamate ligase: murD (GL174_02185).
- LL-2,6-Diaminoheptanedioate <=> meso-2,6-Diaminoheptanedioate (R02735, EC 5.1.1.7). Catalysed by diaminopimelate epimerase: GL174_00430.
